A KEGG organism pathway
Organism: Dehalococcoides mccartyi 195 (Prokaryotes > Bacteria > Chloroflexota > Dehalococcoides)
The steps and any description are KEGG's general ones. This genome's genes are matched to them by orthology.

## Reaction sequence 1
(1) L-Aspartate => 4-Phospho-L-aspartate. ATP + L-Aspartate <=> ADP + 4-Phospho-L-aspartate (R00480, EC 2.7.2.4). Catalysed by aspartate kinase: metL (DET1633).
(2) 4-Phospho-L-aspartate => L-Aspartate 4-semialdehyde. L-Aspartate 4-semialdehyde + Orthophosphate + NADP+ <=> 4-Phospho-L-aspartate + NADPH + H+ (R02291, EC 1.2.1.11). Catalysed by aspartate-semialdehyde dehydrogenase: asd (DET0972).
(3) L-Aspartate 4-semialdehyde => (2S,4S)-4-Hydroxy-2,3,4,5-tetrahydrodipicolinate. L-Aspartate 4-semialdehyde + Pyruvate <=> (2S,4S)-4-Hydroxy-2,3,4,5-tetrahydrodipicolinate + H2O (R10147, EC 4.3.3.7). Catalysed by 4-hydroxy-tetrahydrodipicolinate synthase: dapA (DET0973).
(4) (2S,4S)-4-Hydroxy-2,3,4,5-tetrahydrodipicolinate => 2,3,4,5-Tetrahydrodipicolinate. 2,3,4,5-Tetrahydrodipicolinate + NAD+ + H2O <=> (2S,4S)-4-Hydroxy-2,3,4,5-tetrahydrodipicolinate + NADH + H+ (R04198, EC 1.17.1.8). Catalysed by 4-hydroxy-tetrahydrodipicolinate reductase: dapB (DET0971). Alternatively: 2,3,4,5-Tetrahydrodipicolinate + NADP+ + H2O <=> (2S,4S)-4-Hydroxy-2,3,4,5-tetrahydrodipicolinate + NADPH + H+ (R04199, EC 1.17.1.8). Catalysed by 4-hydroxy-tetrahydrodipicolinate reductase: dapB.
(5) 2,3,4,5-Tetrahydrodipicolinate <=> LL-2,6-Diaminoheptanedioate. LL-2,6-Diaminoheptanedioate + 2-Oxoglutarate <=> 2,3,4,5-Tetrahydrodipicolinate + L-Glutamate + H2O (R07613, EC 2.6.1.83). Catalysed by LL-diaminopimelate aminotransferase: DET0739.
(6) LL-2,6-Diaminoheptanedioate <=> meso-2,6-Diaminoheptanedioate (R02735, EC 5.1.1.7). Catalysed by diaminopimelate epimerase: dapF (DET0740).
(7) meso-2,6-Diaminoheptanedioate => L-Lysine. meso-2,6-Diaminoheptanedioate <=> L-Lysine + CO2 (R00451, EC 4.1.1.20). Catalysed by diaminopimelate decarboxylase: lysA (DET0534).

## Further reactions
* N-Succinyl-2-L-amino-6-oxoheptanedioate <=> N-Succinyl-LL-2,6-diaminoheptanedioate. N-Succinyl-LL-2,6-diaminoheptanedioate + 2-Oxoglutarate <=> N-Succinyl-2-L-amino-6-oxoheptanedioate + L-Glutamate (R04475, EC 2.6.1.17). Catalysed by acetylornithine/N-succinyldiaminopimelate aminotransferase: argD (DET1258).
* L-Homoserine <=> L-Aspartate 4-semialdehyde. L-Homoserine + NAD+ <=> L-Aspartate 4-semialdehyde + NADH + H+ (R01773, EC 1.1.1.3). Catalysed by homoserine dehydrogenase: metM (DET1206).
* L-Homoserine <=> L-Aspartate 4-semialdehyde. L-Homoserine + NADP+ <=> L-Aspartate 4-semialdehyde + NADPH + H+ (R01775, EC 1.1.1.3). Catalysed by homoserine dehydrogenase: metM.

This pathway is Lysine biosynthesis - Dehalococcoides mccartyi 195.
KEGG pathway det00300
Class: Metabolism > Amino acid metabolism

## Modules complete in this genome
* Lysine biosynthesis, DAP aminotransferase pathway, aspartate => lysine (M00527)
